A KEGG organism pathway
Organism: Alternaria alternata (Eukaryotes > Fungi > Ascomycetes > Dothideomycetes) (part 1 of 10)
The steps and any description are KEGG's general ones. This genome's genes are matched to them by orthology.

Reaction sequence 1
(1) Acetyl-[acyl-carrier protein] + Malonyl-[acyl-carrier protein] <=> Acetoacetyl-[acp]. Acetyl-[acyl-carrier protein] + Malonyl-[acyl-carrier protein] <=> Acetoacetyl-[acp] + CO2 + Acyl-carrier protein (R04355, EC 2.3.1.179, 2.3.1.86). Catalysed by fatty acid synthase subunit alpha, fungi type: CC77DRAFT_929241; 3-oxoacyl-[acyl-carrier-protein] synthase II: CC77DRAFT_925453.
(2) Acetoacetyl-[acp] <=> (3R)-3-Hydroxybutanoyl-[acyl-carrier protein]. (3R)-3-Hydroxybutanoyl-[acyl-carrier protein] + NADP+ <=> Acetoacetyl-[acp] + NADPH + H+ (R04533, EC 1.1.1.100, 2.3.1.86). Catalysed by 3-oxoacyl-[acyl-carrier protein] reductase: CC77DRAFT_1016736, CC77DRAFT_1020585, CC77DRAFT_1083474, CC77DRAFT_242431, CC77DRAFT_927501, CC77DRAFT_984479; fatty acid synthase subunit alpha, fungi type: CC77DRAFT_929241.
(3) (3R)-3-Hydroxybutanoyl-[acyl-carrier protein] <=> But-2-enoyl-[acyl-carrier protein]. (3R)-3-Hydroxybutanoyl-[acyl-carrier protein] <=> But-2-enoyl-[acyl-carrier protein] + H2O (R04428, EC 2.3.1.86). Catalysed by fatty acid synthase subunit beta, fungi type: CC77DRAFT_928877.
(4) But-2-enoyl-[acyl-carrier protein] <=> Butyryl-[acp]. Butyryl-[acp] + NADP+ <=> But-2-enoyl-[acyl-carrier protein] + NADPH + H+ (R04430, EC 2.3.1.86, 1.3.1.-). Catalysed by fatty acid synthase subunit beta, fungi type: CC77DRAFT_928877; mitochondrial enoyl-[acyl-carrier protein] reductase / trans-2-enoyl-CoA reductase: CC77DRAFT_982294.
(5) Butyryl-[acp] + Malonyl-[acyl-carrier protein] <=> 3-Oxohexanoyl-[acp]. Butyryl-[acp] + Malonyl-[acyl-carrier protein] <=> 3-Oxohexanoyl-[acp] + CO2 + Acyl-carrier protein (R04952, EC 2.3.1.179, 2.3.1.86). Catalysed by fatty acid synthase subunit alpha, fungi type: CC77DRAFT_929241; 3-oxoacyl-[acyl-carrier-protein] synthase II: CC77DRAFT_925453.
(6) 3-Oxohexanoyl-[acp] <=> (3R)-3-Hydroxyhexanoyl-[acyl-carrier protein]. (3R)-3-Hydroxyhexanoyl-[acyl-carrier protein] + NADP+ <=> 3-Oxohexanoyl-[acp] + NADPH + H+ (R04953, EC 1.1.1.100, 2.3.1.86). Catalysed by 3-oxoacyl-[acyl-carrier protein] reductase: CC77DRAFT_1016736, CC77DRAFT_1020585, CC77DRAFT_1083474, CC77DRAFT_242431, CC77DRAFT_927501, CC77DRAFT_984479; fatty acid synthase subunit alpha, fungi type: CC77DRAFT_929241.
(7) (3R)-3-Hydroxyhexanoyl-[acyl-carrier protein] <=> trans-Hex-2-enoyl-[acp]. (3R)-3-Hydroxyhexanoyl-[acyl-carrier protein] <=> trans-Hex-2-enoyl-[acp] + H2O (R04954, EC 2.3.1.86). Catalysed by fatty acid synthase subunit beta, fungi type: CC77DRAFT_928877.
(8) trans-Hex-2-enoyl-[acp] <=> Hexanoyl-[acp]. Hexanoyl-[acp] + NADP+ <=> trans-Hex-2-enoyl-[acp] + NADPH + H+ (R04956, EC 2.3.1.86, 1.3.1.-). Catalysed by fatty acid synthase subunit beta, fungi type: CC77DRAFT_928877; mitochondrial enoyl-[acyl-carrier protein] reductase / trans-2-enoyl-CoA reductase: CC77DRAFT_982294.
(9) Hexanoyl-[acp] + Malonyl-[acyl-carrier protein] <=> 3-Oxooctanoyl-[acp]. Hexanoyl-[acp] + Malonyl-[acyl-carrier protein] <=> 3-Oxooctanoyl-[acp] + CO2 + Acyl-carrier protein (R04957, EC 2.3.1.179, 2.3.1.86). Catalysed by fatty acid synthase subunit alpha, fungi type: CC77DRAFT_929241; 3-oxoacyl-[acyl-carrier-protein] synthase II: CC77DRAFT_925453.
(10) 3-Oxooctanoyl-[acp] <=> (3R)-3-Hydroxyoctanoyl-[acyl-carrier protein]. (3R)-3-Hydroxyoctanoyl-[acyl-carrier protein] + NADP+ <=> 3-Oxooctanoyl-[acp] + NADPH + H+ (R04536, EC 1.1.1.100, 2.3.1.86). Catalysed by 3-oxoacyl-[acyl-carrier protein] reductase: CC77DRAFT_1016736, CC77DRAFT_1020585, CC77DRAFT_1083474, CC77DRAFT_242431, CC77DRAFT_927501, CC77DRAFT_984479; fatty acid synthase subunit alpha, fungi type: CC77DRAFT_929241.
(11) (3R)-3-Hydroxyoctanoyl-[acyl-carrier protein] <=> trans-Oct-2-enoyl-[acp]. (3R)-3-Hydroxyoctanoyl-[acyl-carrier protein] <=> trans-Oct-2-enoyl-[acp] + H2O (R04537, EC 2.3.1.86). Catalysed by fatty acid synthase subunit beta, fungi type: CC77DRAFT_928877.
(12) trans-Oct-2-enoyl-[acp] <=> Octanoyl-[acp]. Octanoyl-[acp] + NADP+ <=> trans-Oct-2-enoyl-[acp] + NADPH + H+ (R04959, EC 2.3.1.86, 1.3.1.-). Catalysed by fatty acid synthase subunit beta, fungi type: CC77DRAFT_928877; mitochondrial enoyl-[acyl-carrier protein] reductase / trans-2-enoyl-CoA reductase: CC77DRAFT_982294.
(13) Octanoyl-[acp] + Malonyl-[acyl-carrier protein] <=> 3-Oxodecanoyl-[acp]. Octanoyl-[acp] + Malonyl-[acyl-carrier protein] <=> 3-Oxodecanoyl-[acp] + CO2 + Acyl-carrier protein (R04960, EC 2.3.1.179, 2.3.1.86). Catalysed by fatty acid synthase subunit alpha, fungi type: CC77DRAFT_929241; 3-oxoacyl-[acyl-carrier-protein] synthase II: CC77DRAFT_925453.
(14) 3-Oxodecanoyl-[acp] <=> (3R)-3-Hydroxydecanoyl-[acyl-carrier protein]. (3R)-3-Hydroxydecanoyl-[acyl-carrier protein] + NADP+ <=> 3-Oxodecanoyl-[acp] + NADPH (R04534, EC 1.1.1.100, 2.3.1.86). Catalysed by 3-oxoacyl-[acyl-carrier protein] reductase: CC77DRAFT_1016736, CC77DRAFT_1020585, CC77DRAFT_1083474, CC77DRAFT_242431, CC77DRAFT_927501, CC77DRAFT_984479; fatty acid synthase subunit alpha, fungi type: CC77DRAFT_929241.
(15) (3R)-3-Hydroxydecanoyl-[acyl-carrier protein] <=> trans-Dec-2-enoyl-[acp]. (3R)-3-Hydroxydecanoyl-[acyl-carrier protein] <=> trans-Dec-2-enoyl-[acp] + H2O (R04535, EC 2.3.1.86). Catalysed by fatty acid synthase subunit beta, fungi type: CC77DRAFT_928877.
(16) trans-Dec-2-enoyl-[acp] <=> Decanoyl-[acp]. Decanoyl-[acp] + NADP+ <=> trans-Dec-2-enoyl-[acp] + NADPH + H+ (R04962, EC 2.3.1.86, 1.3.1.-). Catalysed by fatty acid synthase subunit beta, fungi type: CC77DRAFT_928877; mitochondrial enoyl-[acyl-carrier protein] reductase / trans-2-enoyl-CoA reductase: CC77DRAFT_982294.
(17) Decanoyl-[acp] + Malonyl-[acyl-carrier protein] <=> 3-Oxododecanoyl-[acp]. Decanoyl-[acp] + Malonyl-[acyl-carrier protein] <=> 3-Oxododecanoyl-[acp] + CO2 + Acyl-carrier protein (R04963, EC 2.3.1.179, 2.3.1.86). Catalysed by fatty acid synthase subunit alpha, fungi type: CC77DRAFT_929241; 3-oxoacyl-[acyl-carrier-protein] synthase II: CC77DRAFT_925453.
(18) 3-Oxododecanoyl-[acp] <=> (3R)-3-Hydroxydodecanoyl-[acyl-carrier protein]. (3R)-3-Hydroxydodecanoyl-[acyl-carrier protein] + NADP+ <=> 3-Oxododecanoyl-[acp] + NADPH + H+ (R04964, EC 1.1.1.100, 2.3.1.86). Catalysed by 3-oxoacyl-[acyl-carrier protein] reductase: CC77DRAFT_1016736, CC77DRAFT_1020585, CC77DRAFT_1083474, CC77DRAFT_242431, CC77DRAFT_927501, CC77DRAFT_984479; fatty acid synthase subunit alpha, fungi type: CC77DRAFT_929241.
(19) (3R)-3-Hydroxydodecanoyl-[acyl-carrier protein] <=> trans-Dodec-2-enoyl-[acp]. (3R)-3-Hydroxydodecanoyl-[acyl-carrier protein] <=> trans-Dodec-2-enoyl-[acp] + H2O (R04965, EC 2.3.1.86). Catalysed by fatty acid synthase subunit beta, fungi type: CC77DRAFT_928877.
(20) trans-Dodec-2-enoyl-[acp] <=> Dodecanoyl-[acyl-carrier protein]. Dodecanoyl-[acyl-carrier protein] + NADP+ <=> trans-Dodec-2-enoyl-[acp] + NADPH + H+ (R04725, EC 2.3.1.86, 1.3.1.-). Catalysed by fatty acid synthase subunit beta, fungi type: CC77DRAFT_928877; mitochondrial enoyl-[acyl-carrier protein] reductase / trans-2-enoyl-CoA reductase: CC77DRAFT_982294.
(21) Dodecanoyl-[acyl-carrier protein] + Malonyl-[acyl-carrier protein] <=> 3-Oxotetradecanoyl-[acp]. Dodecanoyl-[acyl-carrier protein] + Malonyl-[acyl-carrier protein] <=> 3-Oxotetradecanoyl-[acp] + CO2 + Acyl-carrier protein (R04726, EC 2.3.1.179, 2.3.1.86). Catalysed by fatty acid synthase subunit alpha, fungi type: CC77DRAFT_929241; 3-oxoacyl-[acyl-carrier-protein] synthase II: CC77DRAFT_925453.
(22) 3-Oxotetradecanoyl-[acp] <=> (3R)-3-Hydroxytetradecanoyl-[acyl-carrier protein]. (3R)-3-Hydroxytetradecanoyl-[acyl-carrier protein] + NADP+ <=> 3-Oxotetradecanoyl-[acp] + NADPH + H+ (R04566, EC 1.1.1.100, 2.3.1.86). Catalysed by 3-oxoacyl-[acyl-carrier protein] reductase: CC77DRAFT_1016736, CC77DRAFT_1020585, CC77DRAFT_1083474, CC77DRAFT_242431, CC77DRAFT_927501, CC77DRAFT_984479; fatty acid synthase subunit alpha, fungi type: CC77DRAFT_929241.
(23) (3R)-3-Hydroxytetradecanoyl-[acyl-carrier protein] <=> trans-Tetradec-2-enoyl-[acp]. (3R)-3-Hydroxytetradecanoyl-[acyl-carrier protein] <=> trans-Tetradec-2-enoyl-[acp] + H2O (R04568, EC 2.3.1.86). Catalysed by fatty acid synthase subunit beta, fungi type: CC77DRAFT_928877.
(24) trans-Tetradec-2-enoyl-[acp] <=> Tetradecanoyl-[acp]. Tetradecanoyl-[acp] + NADP+ <=> trans-Tetradec-2-enoyl-[acp] + NADPH + H+ (R04967, EC 2.3.1.86, 1.3.1.-). Catalysed by fatty acid synthase subunit beta, fungi type: CC77DRAFT_928877; mitochondrial enoyl-[acyl-carrier protein] reductase / trans-2-enoyl-CoA reductase: CC77DRAFT_982294.
(25) Tetradecanoyl-[acp] + Malonyl-[acyl-carrier protein] <=> 3-Oxohexadecanoyl-[acp]. Tetradecanoyl-[acp] + Malonyl-[acyl-carrier protein] <=> 3-Oxohexadecanoyl-[acp] + CO2 + Acyl-carrier protein (R04968, EC 2.3.1.179, 2.3.1.86). Catalysed by fatty acid synthase subunit alpha, fungi type: CC77DRAFT_929241; 3-oxoacyl-[acyl-carrier-protein] synthase II: CC77DRAFT_925453.
(26) 3-Oxohexadecanoyl-[acp] <=> (3R)-3-Hydroxypalmitoyl-[acyl-carrier protein]. (3R)-3-Hydroxypalmitoyl-[acyl-carrier protein] + NADP+ <=> 3-Oxohexadecanoyl-[acp] + NADPH + H+ (R04543, EC 1.1.1.100, 2.3.1.86). Catalysed by 3-oxoacyl-[acyl-carrier protein] reductase: CC77DRAFT_1016736, CC77DRAFT_1020585, CC77DRAFT_1083474, CC77DRAFT_242431, CC77DRAFT_927501, CC77DRAFT_984479; fatty acid synthase subunit alpha, fungi type: CC77DRAFT_929241.
(27) (3R)-3-Hydroxypalmitoyl-[acyl-carrier protein] <=> trans-Hexadec-2-enoyl-[acp]. (3R)-3-Hydroxypalmitoyl-[acyl-carrier protein] <=> trans-Hexadec-2-enoyl-[acp] + H2O (R04544, EC 2.3.1.86). Catalysed by fatty acid synthase subunit beta, fungi type: CC77DRAFT_928877.
(28) trans-Hexadec-2-enoyl-[acp] <=> Hexadecanoyl-[acp]. Hexadecanoyl-[acp] + NADP+ <=> trans-Hexadec-2-enoyl-[acp] + NADPH + H+ (R04970, EC 2.3.1.86, 1.3.1.-). Catalysed by fatty acid synthase subunit beta, fungi type: CC77DRAFT_928877; mitochondrial enoyl-[acyl-carrier protein] reductase / trans-2-enoyl-CoA reductase: CC77DRAFT_982294.

Reaction sequence 2
(1) trans,trans-Farnesyl diphosphate <=> Presqualene diphosphate. 2 trans,trans-Farnesyl diphosphate <=> Diphosphate + Presqualene diphosphate (R00702, EC 2.5.1.21). Catalysed by farnesyl-diphosphate farnesyltransferase: CC77DRAFT_1015801.
(2) Presqualene diphosphate <=> Squalene. Presqualene diphosphate + NADPH + H+ <=> Diphosphate + Squalene + NADP+ (R02872, EC 2.5.1.21). Catalysed by farnesyl-diphosphate farnesyltransferase: CC77DRAFT_1015801.
(3) Squalene <=> (S)-2,3-Epoxysqualene. Squalene + Oxygen + [Reduced NADPH---hemoprotein reductase] <=> (S)-2,3-Epoxysqualene + [Oxidized NADPH---hemoprotein reductase] + H2O (R02874, EC 1.14.14.17). Catalysed by squalene monooxygenase: CC77DRAFT_1015578.
(4) (S)-2,3-Epoxysqualene <=> Lanosterol (R03199, EC 5.4.99.7). Catalysed by lanosterol synthase: CC77DRAFT_728315.
(5) Lanosterol <=> 4,4-Dimethyl-5alpha-cholesta-8,14,24-trien-3beta-ol. Lanosterol + 3 [Reduced NADPH---hemoprotein reductase] + 3 Oxygen <=> 4,4-Dimethyl-5alpha-cholesta-8,14,24-trien-3beta-ol + Formate + 3 [Oxidized NADPH---hemoprotein reductase] + 4 H2O (R05640, EC 1.14.14.154). Catalysed by sterol 14alpha-demethylase: CC77DRAFT_1030793.
(6) 4,4-Dimethyl-5alpha-cholesta-8,14,24-trien-3beta-ol <=> 14-Demethyllanosterol. 14-Demethyllanosterol + NADP+ <=> 4,4-Dimethyl-5alpha-cholesta-8,14,24-trien-3beta-ol + NADPH + H+ (R05639, EC 1.3.1.70). Catalysed by Delta14-sterol reductase: CC77DRAFT_259954.
(7) 14-Demethyllanosterol <=> 4alpha-Methylzymosterol-4-carboxylate. 14-Demethyllanosterol + 6 Ferrocytochrome b5 + 3 Oxygen + 6 H+ <=> 4alpha-Methylzymosterol-4-carboxylate + 6 Ferricytochrome b5 + 4 H2O (R07509, EC 1.14.18.9). Catalysed by methylsterol monooxygenase: CC77DRAFT_1078410.
(8) 4alpha-Methylzymosterol-4-carboxylate <=> 3-Keto-4-methylzymosterol. 4alpha-Methylzymosterol-4-carboxylate + NADP+ <=> 3-Keto-4-methylzymosterol + NADPH + H+ + CO2 (R07494, EC 1.1.1.170). Catalysed by sterol-4alpha-carboxylate 3-dehydrogenase (decarboxylating): CC77DRAFT_1044889, CC77DRAFT_590852, CC77DRAFT_933025.
(9) 3-Keto-4-methylzymosterol <=> 4alpha-Methylzymosterol. 3-Keto-4-methylzymosterol + NADPH + H+ <=> 4alpha-Methylzymosterol + NADP+ (R07495, EC 1.1.1.270). Catalysed by 3-keto steroid reductase: CC77DRAFT_76456.
(10) 4alpha-Methylzymosterol <=> 4alpha-Carboxy-5alpha-cholesta-8,24-dien-3beta-ol. 4alpha-Methylzymosterol + 6 Ferrocytochrome b5 + 3 Oxygen + 6 H+ <=> 4alpha-Carboxy-5alpha-cholesta-8,24-dien-3beta-ol + 6 Ferricytochrome b5 + 4 H2O (R12403, EC 1.14.18.9). Catalysed by methylsterol monooxygenase: CC77DRAFT_1078410.
(11) 4alpha-Carboxy-5alpha-cholesta-8,24-dien-3beta-ol <=> Zymosterone. 4alpha-Carboxy-5alpha-cholesta-8,24-dien-3beta-ol + NADP+ <=> Zymosterone + NADPH + H+ + CO2 (R12404, EC 1.1.1.170). Catalysed by sterol-4alpha-carboxylate 3-dehydrogenase (decarboxylating): CC77DRAFT_1044889, CC77DRAFT_590852, CC77DRAFT_933025.
(12) Zymosterone <=> Zymosterol. Zymosterone + NADPH + H+ <=> Zymosterol + NADP+ (R12405, EC 1.1.1.270). Catalysed by 3-keto steroid reductase: CC77DRAFT_76456.
(13) Zymosterol <=> Fecosterol. S-Adenosyl-L-methionine + Zymosterol <=> S-Adenosyl-L-homocysteine + Fecosterol (R04427, EC 2.1.1.41). Catalysed by sterol 24-C-methyltransferase: CC77DRAFT_1024280, CC77DRAFT_984927.
(14) Fecosterol <=> Episterol (R07497). Catalysed by C-8 sterol isomerase: CC77DRAFT_1063794.
(15) Episterol <=> 5-Dehydroepisterol. Episterol + 2 Ferrocytochrome b5 + Oxygen + 2 H+ <=> 5-Dehydroepisterol + 2 Ferricytochrome b5 + 2 H2O (R07491, EC 1.14.19.20). Catalysed by Delta7-sterol 5-desaturase: CC77DRAFT_934207, CC77DRAFT_990455.
(16) 5-Dehydroepisterol <=> Ergosta-5,7,22,24(28)-tetraen-3beta-ol. 5-Dehydroepisterol + NADPH + H+ + Oxygen <=> Ergosta-5,7,22,24(28)-tetraen-3beta-ol + NADP+ + 2 H2O (R07506, EC 1.14.19.41). Catalysed by sterol 22-desaturase: CC77DRAFT_991604.
(17) Ergosta-5,7,22,24(28)-tetraen-3beta-ol <=> Ergosterol. Ergosterol + NADP+ <=> Ergosta-5,7,22,24(28)-tetraen-3beta-ol + NADPH + H+ (R05641, EC 1.3.1.71). Catalysed by Delta24(24(1))-sterol reductase: CC77DRAFT_910557, CC77DRAFT_979736.
(18) Ergosterol <=> Vitamin D2. Ergosterol + hn <=> Vitamin D2 (R03677). Non-enzymatic.

Reaction sequence 3
(1) beta-D-Glucose 6-phosphate <=> D-Glucono-1,5-lactone 6-phosphate. beta-D-Glucose 6-phosphate + NADP+ <=> D-Glucono-1,5-lactone 6-phosphate + NADPH + H+ (R02736, EC 1.1.1.363, 1.1.1.49). Catalysed by glucose-6-phosphate 1-dehydrogenase: CC77DRAFT_1021170. Alternatively: beta-D-Glucose 6-phosphate + NAD+ <=> D-Glucono-1,5-lactone 6-phosphate + NADH + H+ (R10907, EC 1.1.1.363). Catalysed by glucose-6-phosphate 1-dehydrogenase: CC77DRAFT_1021170.
(2) D-Glucono-1,5-lactone 6-phosphate <=> 6-Phospho-D-gluconate. D-Glucono-1,5-lactone 6-phosphate + H2O <=> 6-Phospho-D-gluconate (R02035, EC 3.1.1.31). Catalysed by 6-phosphogluconolactonase: CC77DRAFT_30905.
(3) 6-Phospho-D-gluconate <=> D-Ribulose 5-phosphate. 6-Phospho-D-gluconate + NADP+ <=> D-Ribulose 5-phosphate + CO2 + NADPH + H+ (R01528, EC 1.1.1.44). Catalysed by 6-phosphogluconate dehydrogenase: CC77DRAFT_1031635, CC77DRAFT_502844. Alternatively: 6-Phospho-D-gluconate + NAD+ <=> D-Ribulose 5-phosphate + CO2 + NADH + H+ (R10221, EC 1.1.1.343). Catalysed by 6-phosphogluconate dehydrogenase: CC77DRAFT_1031635, CC77DRAFT_502844.
(4) D-Ribulose 5-phosphate <=> D-Xylulose 5-phosphate (R01529, EC 5.1.3.1). Catalysed by ribulose-phosphate 3-epimerase: CC77DRAFT_486034.
(5) From the product of step 3: D-Ribulose 5-phosphate <=> D-Ribose 5-phosphate. D-Ribose 5-phosphate <=> D-Ribulose 5-phosphate (R01056, EC 5.3.1.6). Catalysed by ribose 5-phosphate isomerase A: CC77DRAFT_936462; ribose 5-phosphate isomerase B: CC77DRAFT_928372.
(6) D-Ribose 5-phosphate + D-Xylulose 5-phosphate <=> Sedoheptulose 7-phosphate + D-Glyceraldehyde 3-phosphate. Sedoheptulose 7-phosphate + D-Glyceraldehyde 3-phosphate <=> D-Ribose 5-phosphate + D-Xylulose 5-phosphate (R01641, EC 2.2.1.1). Catalysed by transketolase: CC77DRAFT_1018030.
(7) Sedoheptulose 7-phosphate + D-Glyceraldehyde 3-phosphate <=> D-Erythrose 4-phosphate + D-Fructose 6-phosphate (R08575, EC 2.2.1.2). Catalysed by transaldolase: CC77DRAFT_1021908.
(8) D-Erythrose 4-phosphate + D-Xylulose 5-phosphate <=> D-Fructose 6-phosphate + D-Glyceraldehyde 3-phosphate. D-Fructose 6-phosphate + D-Glyceraldehyde 3-phosphate <=> D-Erythrose 4-phosphate + D-Xylulose 5-phosphate (R01067, EC 2.2.1.1). Catalysed by transketolase: CC77DRAFT_1018030.
(9) D-Fructose 6-phosphate <=> alpha-D-Glucose 6-phosphate. alpha-D-Glucose 6-phosphate <=> D-Fructose 6-phosphate (R13199, EC 5.3.1.9). Catalysed by glucose-6-phosphate isomerase: CC77DRAFT_636933.
(10) alpha-D-Glucose 6-phosphate <=> beta-D-Glucose 6-phosphate (R02739, EC 5.1.3.15, 5.3.1.9). Catalysed by glucose-6-phosphate 1-epimerase: CC77DRAFT_939428; glucose-6-phosphate isomerase: CC77DRAFT_636933.

Reaction sequence 4
(1) Pyruvate <=> (S)-2-Acetolactate. (S)-2-Acetolactate + CO2 <=> 2 Pyruvate (R00226, EC 2.2.1.6). Catalysed by acetolactate synthase I/II/III large subunit: CC77DRAFT_546152; acetolactate synthase I/III small subunit: CC77DRAFT_993726.
(2) (S)-2-Acetolactate <=> 3-Hydroxy-3-methyl-2-oxobutanoic acid (R05071, EC 1.1.1.86). Catalysed by ketol-acid reductoisomerase: CC77DRAFT_1051390.
(3) 3-Hydroxy-3-methyl-2-oxobutanoic acid => (R)-2,3-Dihydroxy-3-methylbutanoate. (R)-2,3-Dihydroxy-3-methylbutanoate + NADP+ <=> 3-Hydroxy-3-methyl-2-oxobutanoic acid + NADPH + H+ (R04440, EC 1.1.1.86). Catalysed by ketol-acid reductoisomerase: CC77DRAFT_1051390.
- Alternative to steps 2-3: (S)-2-Acetolactate => (R)-2,3-Dihydroxy-3-methylbutanoate. (R)-2,3-Dihydroxy-3-methylbutanoate + NADP+ <=> (S)-2-Acetolactate + NADPH + H+ (R04439, EC 1.1.1.86). Catalysed by ketol-acid reductoisomerase: CC77DRAFT_1051390.
(4) (R)-2,3-Dihydroxy-3-methylbutanoate <=> 3-Methyl-2-oxobutanoic acid. (R)-2,3-Dihydroxy-3-methylbutanoate <=> 3-Methyl-2-oxobutanoic acid + H2O (R04441, EC 4.2.1.9). Catalysed by dihydroxy-acid dehydratase: CC77DRAFT_1015495, CC77DRAFT_1063831.
(5) 3-Methyl-2-oxobutanoic acid <=> L-Valine. L-Valine + 2-Oxoglutarate <=> 3-Methyl-2-oxobutanoic acid + L-Glutamate (R01214, EC 2.6.1.42). Catalysed by branched-chain amino acid aminotransferase: CC77DRAFT_1015420, CC77DRAFT_1019197, CC77DRAFT_1020056, CC77DRAFT_222929.
(6) New starting compound: 2-Oxobutanoate <=> (S)-2-Aceto-2-hydroxybutanoate. Pyruvate + 2-Oxobutanoate <=> (S)-2-Aceto-2-hydroxybutanoate + CO2 (R08648, EC 2.2.1.6). Catalysed by acetolactate synthase I/II/III large subunit: CC77DRAFT_546152; acetolactate synthase I/III small subunit: CC77DRAFT_993726.
(7) (S)-2-Aceto-2-hydroxybutanoate <=> (R)-3-Hydroxy-3-methyl-2-oxopentanoate (R05069, EC 1.1.1.86). Catalysed by ketol-acid reductoisomerase: CC77DRAFT_1051390.
(8) (R)-3-Hydroxy-3-methyl-2-oxopentanoate => (R)-2,3-Dihydroxy-3-methylpentanoate. (R)-2,3-Dihydroxy-3-methylpentanoate + NADP+ <=> (R)-3-Hydroxy-3-methyl-2-oxopentanoate + NADPH + H+ (R05068, EC 1.1.1.86). Catalysed by ketol-acid reductoisomerase: CC77DRAFT_1051390.
(9) (R)-2,3-Dihydroxy-3-methylpentanoate <=> (S)-3-Methyl-2-oxopentanoic acid. (R)-2,3-Dihydroxy-3-methylpentanoate <=> (S)-3-Methyl-2-oxopentanoic acid + H2O (R05070, EC 4.2.1.9). Catalysed by dihydroxy-acid dehydratase: CC77DRAFT_1015495, CC77DRAFT_1063831.
(10) (S)-3-Methyl-2-oxopentanoic acid <=> L-Isoleucine. L-Isoleucine + 2-Oxoglutarate <=> (S)-3-Methyl-2-oxopentanoic acid + L-Glutamate (R02199, EC 2.6.1.42). Catalysed by branched-chain amino acid aminotransferase: CC77DRAFT_1015420, CC77DRAFT_1019197, CC77DRAFT_1020056, CC77DRAFT_222929.

Reaction sequence 5
(1) 5-Phospho-alpha-D-ribose 1-diphosphate <=> 1-(5-Phospho-D-ribosyl)-ATP. 1-(5-Phospho-D-ribosyl)-ATP + Diphosphate <=> ATP + 5-Phospho-alpha-D-ribose 1-diphosphate (R01071, EC 2.4.2.17). Catalysed by ATP phosphoribosyltransferase: CC77DRAFT_1019985.
(2) 1-(5-Phospho-D-ribosyl)-ATP <=> Phosphoribosyl-AMP. 1-(5-Phospho-D-ribosyl)-ATP + H2O <=> Phosphoribosyl-AMP + Diphosphate (R04035, EC 3.6.1.31). Catalysed by phosphoribosyl-ATP pyrophosphohydrolase / phosphoribosyl-AMP cyclohydrolase / histidinol dehydrogenase: CC77DRAFT_800888.
(3) Phosphoribosyl-AMP <=> 5-(5-Phospho-D-ribosylaminoformimino)-1-(5-phosphoribosyl)-imidazole-4-carboxamide. Phosphoribosyl-AMP + H2O <=> 5-(5-Phospho-D-ribosylaminoformimino)-1-(5-phosphoribosyl)-imidazole-4-carboxamide (R04037, EC 3.5.4.19). Catalysed by phosphoribosyl-ATP pyrophosphohydrolase / phosphoribosyl-AMP cyclohydrolase / histidinol dehydrogenase: CC77DRAFT_800888.
(4) 5-(5-Phospho-D-ribosylaminoformimino)-1-(5-phosphoribosyl)-imidazole-4-carboxamide <=> N-(5'-Phospho-D-1'-ribulosylformimino)-5-amino-1-(5''-phospho-D-ribosyl)-4-imidazolecarboxamide (R04640, EC 5.3.1.16). Catalysed by phosphoribosylformimino-5-aminoimidazole carboxamide ribotide isomerase: CC77DRAFT_990468.
(5) N-(5'-Phospho-D-1'-ribulosylformimino)-5-amino-1-(5''-phospho-D-ribosyl)-4-imidazolecarboxamide <=> D-erythro-1-(Imidazol-4-yl)glycerol 3-phosphate. N-(5'-Phospho-D-1'-ribulosylformimino)-5-amino-1-(5''-phospho-D-ribosyl)-4-imidazolecarboxamide + L-Glutamine <=> D-erythro-1-(Imidazol-4-yl)glycerol 3-phosphate + 1-(5'-Phosphoribosyl)-5-amino-4-imidazolecarboxamide + L-Glutamate (R04558, EC 4.3.2.10). Catalysed by imidazole glycerol-phosphate synthase: CC77DRAFT_951205.
(6) D-erythro-1-(Imidazol-4-yl)glycerol 3-phosphate <=> 3-(Imidazol-4-yl)-2-oxopropyl phosphate. D-erythro-1-(Imidazol-4-yl)glycerol 3-phosphate <=> 3-(Imidazol-4-yl)-2-oxopropyl phosphate + H2O (R03457, EC 4.2.1.19). Catalysed by imidazoleglycerol-phosphate dehydratase: CC77DRAFT_933937.
(7) 3-(Imidazol-4-yl)-2-oxopropyl phosphate <=> L-Histidinol phosphate. L-Histidinol phosphate + 2-Oxoglutarate <=> 3-(Imidazol-4-yl)-2-oxopropyl phosphate + L-Glutamate (R03243, EC 2.6.1.9). Catalysed by histidinol-phosphate aminotransferase: CC77DRAFT_1031893, CC77DRAFT_1061284.
(8) L-Histidinol phosphate <=> L-Histidinol. L-Histidinol phosphate + H2O <=> L-Histidinol + Orthophosphate (R03013, EC 3.1.3.15). Catalysed by histidinol-phosphatase (PHP family): CC77DRAFT_1017479.
(9) L-Histidinol <=> L-Histidinal. L-Histidinol + NAD+ <=> L-Histidinal + NADH + H+ (R03012, EC 1.1.1.23). Catalysed by phosphoribosyl-ATP pyrophosphohydrolase / phosphoribosyl-AMP cyclohydrolase / histidinol dehydrogenase: CC77DRAFT_800888.
(10) L-Histidinal <=> L-Histidine. L-Histidinal + H2O + NAD+ <=> L-Histidine + NADH + H+ (R01163, EC 1.1.1.23). Catalysed by phosphoribosyl-ATP pyrophosphohydrolase / phosphoribosyl-AMP cyclohydrolase / histidinol dehydrogenase: CC77DRAFT_800888.

Reaction sequence 6
(1) 2-Oxoglutarate + Acetyl-CoA <=> (R)-2-Hydroxybutane-1,2,4-tricarboxylate. Acetyl-CoA + H2O + 2-Oxoglutarate <=> (R)-2-Hydroxybutane-1,2,4-tricarboxylate + CoA (R00271, EC 2.3.3.14). Catalysed by homocitrate synthase: CC77DRAFT_1052185.
(2) (R)-2-Hydroxybutane-1,2,4-tricarboxylate <=> (Z)-But-1-ene-1,2,4-tricarboxylate. (R)-2-Hydroxybutane-1,2,4-tricarboxylate <=> (Z)-But-1-ene-1,2,4-tricarboxylate + H2O (R03444, EC 4.2.1.-). Catalysed by homoaconitase: CC77DRAFT_967632.
(3) (Z)-But-1-ene-1,2,4-tricarboxylate <=> Homoisocitrate. Homoisocitrate <=> (Z)-But-1-ene-1,2,4-tricarboxylate + H2O (R04371, EC 4.2.1.36). Catalysed by homoaconitate hydratase: CC77DRAFT_1042638.
(4) Homoisocitrate <=> 2-Oxoadipate. Homoisocitrate + NAD+ <=> 2-Oxoadipate + CO2 + NADH + H+ (R01934, EC 1.1.1.87). Catalysed by homoisocitrate dehydrogenase: CC77DRAFT_1025667.
(5) 2-Oxoadipate <=> L-2-Aminoadipate. L-2-Aminoadipate + 2-Oxoglutarate <=> 2-Oxoadipate + L-Glutamate (R01939, EC 2.6.1.39). Catalysed by aromatic amino acid aminotransferase I / 2-aminoadipate transaminase: CC77DRAFT_1049425.
(6) L-2-Aminoadipate <=> L-2-Aminoadipate adenylate. L-2-Aminoadipate + ATP <=> L-2-Aminoadipate adenylate + Diphosphate (R03098, EC 1.2.1.95). Catalysed by L-2-aminoadipate reductase: CC77DRAFT_1016196.
(7) L-2-Aminoadipate adenylate <=> alpha-Aminoadipoyl-S-acyl enzyme. L-2-Aminoadipate adenylate + Holo-Lys2 <=> alpha-Aminoadipoyl-S-acyl enzyme + AMP (R04863, EC 1.2.1.95). Catalysed by L-2-aminoadipate reductase: CC77DRAFT_1016196.
(8) alpha-Aminoadipoyl-S-acyl enzyme <=> L-2-Aminoadipate 6-semialdehyde. alpha-Aminoadipoyl-S-acyl enzyme + NADPH + H+ <=> L-2-Aminoadipate 6-semialdehyde + Holo-Lys2 + NADP+ (R04390, EC 1.2.1.95). Catalysed by L-2-aminoadipate reductase: CC77DRAFT_1016196.
(9) L-2-Aminoadipate 6-semialdehyde <=> N6-(L-1,3-Dicarboxypropyl)-L-lysine. N6-(L-1,3-Dicarboxypropyl)-L-lysine + NADP+ + H2O <=> L-Glutamate + L-2-Aminoadipate 6-semialdehyde + NADPH + H+ (R02315, EC 1.5.1.10). Catalysed by saccharopine dehydrogenase (NADP+, L-glutamate forming): CC77DRAFT_143741.
(10) N6-(L-1,3-Dicarboxypropyl)-L-lysine <=> L-Lysine. N6-(L-1,3-Dicarboxypropyl)-L-lysine + NAD+ + H2O <=> L-Lysine + 2-Oxoglutarate + NADH + H+ (R00715, EC 1.5.1.7). Catalysed by saccharopine dehydrogenase (NAD+, L-lysine forming): CC77DRAFT_171007.

Reaction sequence 7
(1) alpha-D-Glucose <=> alpha-D-Glucose 6-phosphate. ATP + alpha-D-Glucose <=> ADP + alpha-D-Glucose 6-phosphate (R01786, EC 2.7.1.1). Catalysed by hexokinase: CC77DRAFT_1016116, CC77DRAFT_648740, CC77DRAFT_931421, CC77DRAFT_955437.
(2) alpha-D-Glucose 6-phosphate <=> D-Fructose 6-phosphate. Reaction R13199 (CC77DRAFT_636933), as in step 9 of reaction sequence 3.
(3) D-Fructose 6-phosphate <=> D-Fructose 1,6-bisphosphate. ATP + D-Fructose 6-phosphate <=> ADP + D-Fructose 1,6-bisphosphate (R00756, EC 2.7.1.11). Catalysed by 6-phosphofructokinase 1: CC77DRAFT_1029009.
(4) D-Fructose 1,6-bisphosphate <=> Glycerone phosphate + D-Glyceraldehyde 3-phosphate (R01068, EC 4.1.2.13). Catalysed by fructose-bisphosphate aldolase, class II: CC77DRAFT_1017137, CC77DRAFT_436050, CC77DRAFT_563310.
(5) Glycerone phosphate <=> D-Glyceraldehyde 3-phosphate. D-Glyceraldehyde 3-phosphate <=> Glycerone phosphate (R01015, EC 5.3.1.1). Catalysed by triosephosphate isomerase (TIM): CC77DRAFT_584027, CC77DRAFT_647838.
(6) D-Glyceraldehyde 3-phosphate <=> 3-Phospho-D-glyceroyl phosphate. D-Glyceraldehyde 3-phosphate + Orthophosphate + NAD+ <=> 3-Phospho-D-glyceroyl phosphate + NADH + H+ (R01061, EC 1.2.1.12). Catalysed by glyceraldehyde 3-phosphate dehydrogenase (phosphorylating): CC77DRAFT_1011328.
(7) 3-Phospho-D-glyceroyl phosphate <=> 3-Phospho-D-glycerate. ATP + 3-Phospho-D-glycerate <=> ADP + 3-Phospho-D-glyceroyl phosphate (R01512, EC 2.7.2.3). Catalysed by phosphoglycerate kinase: CC77DRAFT_1019187.
(8) 3-Phospho-D-glycerate <=> 2-Phospho-D-glycerate. 2-Phospho-D-glycerate <=> 3-Phospho-D-glycerate (R01518, EC 5.4.2.12). Catalysed by 2,3-bisphosphoglycerate-independent phosphoglycerate mutase: CC77DRAFT_1037772.
(9) 2-Phospho-D-glycerate <=> Phosphoenolpyruvate. 2-Phospho-D-glycerate <=> Phosphoenolpyruvate + H2O (R00658, EC 4.2.1.11). Catalysed by enolase 1/2/3: CC77DRAFT_949988.
(10) Phosphoenolpyruvate <=> Pyruvate. ATP + Pyruvate <=> ADP + Phosphoenolpyruvate (R00200, EC 2.7.1.40). Catalysed by pyruvate kinase: CC77DRAFT_60210.

Reaction sequence 8 (genes listed for only part of it)
(1) L-Aspartate <=> 4-Phospho-L-aspartate. ATP + L-Aspartate <=> ADP + 4-Phospho-L-aspartate (R00480, EC 2.7.2.4). Catalysed by aspartate kinase: CC77DRAFT_964837.
(2) 4-Phospho-L-aspartate <=> L-Aspartate 4-semialdehyde. L-Aspartate 4-semialdehyde + Orthophosphate + NADP+ <=> 4-Phospho-L-aspartate + NADPH + H+ (R02291, EC 1.2.1.11). Catalysed by aspartate-semialdehyde dehydrogenase: CC77DRAFT_1045611.
(3) L-Aspartate 4-semialdehyde <=> L-Homoserine. L-Homoserine + NAD+ <=> L-Aspartate 4-semialdehyde + NADH + H+ (R01773, EC 1.1.1.3). Catalysed by homoserine dehydrogenase: CC77DRAFT_1091826. Alternatively: L-Homoserine + NADP+ <=> L-Aspartate 4-semialdehyde + NADPH + H+ (R01775, EC 1.1.1.3). Catalysed by homoserine dehydrogenase: CC77DRAFT_1091826.
(4) L-Homoserine <=> O-Succinyl-L-homoserine. Succinyl-CoA + L-Homoserine <=> CoA + O-Succinyl-L-homoserine (R01777, EC 2.3.1.46). Catalysed by homoserine O-acetyltransferase/O-succinyltransferase: CC77DRAFT_1056167.
(5) O-Succinyl-L-homoserine <=> L-Cystathionine. O-Succinyl-L-homoserine + L-Cysteine <=> L-Cystathionine + Succinate (R03260, EC 2.5.1.48). Catalysed by cystathionine gamma-synthase: CC77DRAFT_1064519, CC77DRAFT_981232.
(6) From the product of step 3: L-Homoserine <=> O-Phospho-L-homoserine. ATP + L-Homoserine <=> ADP + O-Phospho-L-homoserine (R01771, EC 2.7.1.39). Catalysed by homoserine kinase: CC77DRAFT_273060.
(7) O-Phospho-L-homoserine <=> L-Cystathionine. Reaction R13363. No gene is listed for this step.
(8) L-Cystathionine <=> L-Homocysteine. L-Cystathionine + H2O <=> L-Homocysteine + Ammonia + Pyruvate (R01286, EC 4.4.1.13). Catalysed by cysteine-S-conjugate beta-lyase: CC77DRAFT_1058398.
(9) L-Homocysteine <=> L-Methionine. 5-Methyltetrahydropteroyltri-L-glutamate + L-Homocysteine <=> Tetrahydropteroyltri-L-glutamate + L-Methionine (R04405, EC 2.1.1.14). Catalysed by 5-methyltetrahydropteroyltriglutamate--homocysteine methyltransferase: CC77DRAFT_948232.

Reaction sequence 9
(1) AMP <=> IMP. AMP + H2O <=> IMP + Ammonia (R00181, EC 3.5.4.6). Catalysed by AMP deaminase: CC77DRAFT_486143.
(2) IMP <=> Inosine. IMP + H2O <=> Inosine + Orthophosphate (R01126, EC 3.1.3.5, 3.1.3.99, 3.1.3.-). Catalysed by 5'/3'-nucleotidase: CC77DRAFT_1033082; IMP and pyridine-specific 5'-nucleotidase: CC77DRAFT_611878.
(3) From the substrate of step 1: AMP <=> Adenosine. AMP + H2O <=> Adenosine + Orthophosphate (R00183, EC 3.1.3.5). Catalysed by 5'/3'-nucleotidase: CC77DRAFT_1033082.
(4) Adenosine <=> Inosine. Adenosine + H2O <=> Inosine + Ammonia (R01560, EC 3.5.4.4). Catalysed by adenosine deaminase: CC77DRAFT_205394; adenosine deaminase CECR1: CC77DRAFT_1006775, CC77DRAFT_1024985.
(5) Inosine <=> Hypoxanthine. Inosine + Orthophosphate <=> Hypoxanthine + alpha-D-Ribose 1-phosphate (R01863, EC 2.4.2.1). Catalysed by purine-nucleoside phosphorylase: CC77DRAFT_1021001.
(6) Hypoxanthine <=> Xanthine. Hypoxanthine + NAD+ + H2O <=> Xanthine + NADH + H+ (R01768, EC 1.17.1.4). Catalysed by xanthine dehydrogenase/oxidase: CC77DRAFT_1065456, CC77DRAFT_946656. Alternatively: Hypoxanthine + Oxygen + H2O <=> Xanthine + Hydrogen peroxide (R01769, EC 1.17.3.2). Catalysed by xanthine dehydrogenase/oxidase: CC77DRAFT_1065456, CC77DRAFT_946656.
(7) Xanthine <=> Urate. Xanthine + NAD+ + H2O <=> Urate + NADH + H+ (R02103, EC 1.17.1.4). Catalysed by xanthine dehydrogenase/oxidase: CC77DRAFT_1065456, CC77DRAFT_946656. Alternatively: Xanthine + H2O + Oxygen <=> Urate + Hydrogen peroxide (R02107, EC 1.17.3.2). Catalysed by xanthine dehydrogenase/oxidase: CC77DRAFT_1065456, CC77DRAFT_946656.

Reaction sequence 10
(1) ADP <=> dADP. dADP + Thioredoxin disulfide + H2O <=> Thioredoxin + ADP (R02017, EC 1.17.4.1). Catalysed by ribonucleoside-diphosphate reductase subunit M1: CC77DRAFT_967266; ribonucleoside-diphosphate reductase subunit M2: CC77DRAFT_1048165.
(2) dADP <=> dATP. ATP + dADP <=> ADP + dATP (R01137, EC 2.7.4.6). Catalysed by nucleoside-diphosphate kinase: CC77DRAFT_1018450.
(3) New starting compound: GDP <=> dGDP. dGDP + Thioredoxin disulfide + H2O <=> GDP + Thioredoxin (R02019, EC 1.17.4.1). Catalysed by ribonucleoside-diphosphate reductase subunit M1: CC77DRAFT_967266; ribonucleoside-diphosphate reductase subunit M2: CC77DRAFT_1048165.
(4) dGDP <=> dGTP. ATP + dGDP <=> ADP + dGTP (R01857, EC 2.7.4.6). Catalysed by nucleoside-diphosphate kinase: CC77DRAFT_1018450.

Name of this pathway: Metabolic pathways - Alternaria alternata
KEGG pathway aalt01100
Class: Pathway map
